Cofactor and Prosthetic Group Biosynthesis in Oribacterium sinus F0268
Subsystem of EMBL GEMs Oribacterium sinus F0268, a genome-scale metabolic model of Oribacterium sinus F0268. It holds 69 reactions and 41 genes.
The model file names no subsystems; reactions are grouped by the subsystem or pathway that their identifiers have in BiGG, VMH, KEGG or MetaCyc, so a group may be only a fragment of its pathway.

1. 4-amino-2-methyl-5-phosphomethylpyrimidine synthetase
   5-amino-1-(5-phospho-D-ribosyl)imidazole + H2O + NAD+ → 4-Amino-2-methyl-5-phosphomethylpyrimidine + 2 Formate + 3 H+ + NADH  (cytosol)

2. Phosphomethylpyrimidine kinase, EC 2.7.4.7
   4-Amino-2-methyl-5-phosphomethylpyrimidine + ATP → 2-Methyl-4-amino-5-hydroxymethylpyrimidine diphosphate + ADP  (cytosol)
   Genes: WP_040648717.1

3. 2-Methyl-4-amino-5-hydroxymethylpyrimidine diphosphatase
   2-Methyl-4-amino-5-hydroxymethylpyrimidine diphosphate + H2O → 4-Amino-2-methyl-5-phosphomethylpyrimidine + H+ + Phosphate  (cytosol)
   Genes: WP_007156783.1

4. Thiamine-phosphate diphosphorylase, EC 2.5.1.3
   2-Methyl-4-amino-5-hydroxymethylpyrimidine diphosphate + 4-Methyl-5-(2-phosphoethyl)-thiazole + H+ → Diphosphate + Thiamin monophosphate  (cytosol)
   Genes: thiE or WP_040648717.1

5. Thiamine-phosphate kinase, EC 2.7.4.16
   ATP + Thiamin monophosphate → ADP + Thiamine diphosphate  (cytosol)

6. Acidphosphatase, EC 3.1.3.2
   2 H2O + Thiamine diphosphate → H+ + 2 Phosphate + Thiamin  (cytosol)

7. Biotin synthase, EC 2.8.1.6
   Dethiobiotin + 2 Sulfur ⇌ Biotin + Hydrogen sulfide  (cytosol)
   Genes: WP_007157077.1

8. Dihydrofolate reductase, EC 1.5.1.3
   7,8-Dihydrofolate + H+ + NADPH ⇌ NADP+ + 5,6,7,8-Tetrahydrofolate  (cytosol)
   Genes: WP_007155760.1

9. Erythrose 4-phosphate dehydrogenase, EC 1.2.1.72
   D-Erythrose 4-phosphate + H2O + NAD+ ⇌ 4-Phospho-D-erythronate + 2 H+ + NADH  (cytosol)

10. Erythronate 4-phosphate (4per) dehydrogenase, EC 1.1.1.290
   4-Phospho-D-erythronate + NAD+ ⇌ H+ + NADH + 2-Oxo-3-hydroxy-4-phosphobutanoate  (cytosol)

11. O-Phospho-4-hydroxy-L-threonine:2-oxoglutarate aminotransferase, EC 2.6.1.52
   L-Glutamate + 2-Oxo-3-hydroxy-4-phosphobutanoate ⇌ 2-Oxoglutarate + O-Phospho-4-hydroxy-L-threonine  (cytosol)

12. 4-Hydroxy-L-threonine synthase, EC 4.2.3.1
   H2O + O-Phospho-4-hydroxy-L-threonine → 4-Hydroxy-L-threonine + Phosphate  (cytosol)
   Genes: WP_040648252.1

13. Pyridoxine 5'-phosphate synthase
   1-deoxy-D-xylulose 5-phosphate + NAD+ + O-Phospho-4-hydroxy-L-threonine → CO2 + H+ + 2 H2O + NADH + Pyridoxine 5'-phosphate + Phosphate  (cytosol)
   Genes: WP_040649086.1

14. Pyridoxine 5-phosphate phosphatase, EC 3.1.3.74
   H2O + Pyridoxine 5'-phosphate → Phosphate + Pyridoxine  (cytosol)
   Genes: WP_007156783.1

15. GDP diphosphokinase, EC 2.7.6.5
   ATP + GDP → AMP + H+ + Guanosine 3',5'-bis(diphosphate)  (cytosol)
   Genes: WP_007157614.1

16. Guanosine-3',5'-bis(diphosphate) 3'-diphosphatase, EC 3.1.7.2
   H2O + Guanosine 3',5'-bis(diphosphate) → GDP + Diphosphate  (cytosol)

17. Glutathione oxidoreductase, EC 1.8.1.7
   Oxidized glutathione + H+ + NADPH ⇌ 2 Reduced glutathione + NADP+  (cytosol)

18. GTP diphosphokinase, EC 2.7.6.5
   ATP + GTP → AMP + Guanosine 3'-diphosphate 5'-triphosphate + H+  (cytosol)
   Genes: WP_007157614.1

19. Guanosine 3'-diphosphate 5'-triphosphate 3'-diphosphatase, EC 3.1.7.2
   Guanosine 3'-diphosphate 5'-triphosphate + H2O → GTP + Diphosphate  (cytosol)

20. Hydroxyethylthiazole kinase, EC 2.7.1.50
   4-Methyl-5-(2-hydroxyethyl)-thiazole + ATP → 4-Methyl-5-(2-phosphoethyl)-thiazole + ADP + H+  (cytosol)
   Genes: WP_007156933.1

21. Hydroxymethylpyrimidine kinase (ATP), EC 2.7.1.49
   4-Amino-5-hydroxymethyl-2-methylpyrimidine + ATP → 4-Amino-2-methyl-5-phosphomethylpyrimidine + ADP + H+  (cytosol)
   Genes: WP_040648717.1

22. 3-methyl-2-oxobutanoate hydroxymethyltransferase, EC 2.1.2.11
   3-Methyl-2-oxobutanoate + H2O + 5,10-Methylenetetrahydrofolate → 2-Dehydropantoate + 5,6,7,8-Tetrahydrofolate  (cytosol)

23. 2-dehydropantoate 2-reductase, EC 1.1.1.169
   2-Dehydropantoate + H+ + NADPH → NADP+ + (R)-Pantoate  (cytosol)
   Genes: ilvC

24. Pantothenate synthase, EC 6.3.2.1
   Beta-Alanine + ATP + (R)-Pantoate → AMP + H+ + (R)-Pantothenate + Diphosphate  (cytosol)

25. Pantothenate kinase, EC 2.7.1.33
   ATP + (R)-Pantothenate → D-4'-Phosphopantothenate + ADP + H+  (cytosol)
   Genes: WP_007157437.1

26. NAD diphosphatase, EC 3.6.1.9
   H2O + NAD+ → AMP + 2 H+ + NMN  (cytosol)
   Genes: WP_007156551.1 or WP_083793733.1

27. Nicotinamide-nucleotide amidase, EC 3.5.1.42
   H2O + NMN → Ammonium + Nicotinate D-ribonucleotide  (cytosol)

28. NAD kinase, EC 2.7.1.23
   ATP + NAD+ → ADP + H+ + NADP+  (cytosol)
   Genes: WP_007157005.1

29. NAD synthase (nh3), EC 6.3.1.5
   ATP + Deamino-NAD+ + Ammonium → AMP + H+ + NAD+ + Diphosphate  (cytosol)
   Genes: WP_007156222.1

30. Nicotinamidase, EC 3.5.1.19
   H2O + Nicotinamide → Nicotinate + Ammonium  (cytosol)
   Genes: WP_007157300.1

31. Naphthoate synthase, EC 4.1.3.36
   O-Succinylbenzoyl-CoA → CoA + 1,4-Dihydroxy-2-naphthoate  (cytosol)

32. 1,4-dihydroxy-2-naphthoate octaprenyltransferase, EC 2.5.1.74
   1,4-Dihydroxy-2-naphthoate + H+ + All-trans-Octaprenyl diphosphate → 2-Demethylmenaquinol 8 + CO2 + Diphosphate  (cytosol)

33. S-adenosylmethione:2-demthylmenaquinole methyltransferase (menaquinone 8), EC 2.1.1.163
   2-Demethylmenaquinol 8 + S-Adenosyl-L-methionine → S-Adenosyl-L-homocysteine + H+ + Menaquinol 8  (cytosol)
   Genes: WP_007157173.1

34. Octanoate non-lipoylated apo domain ligase
   ATP + H+ + Octanoate (n-C8:0) → AMP + Octanoate (protein bound) + Diphosphate  (cytosol)
   Genes: WP_040649670.1

35. Lipoate synthase
   [4Fe-4S] iron-sulfur cluster + 2 S-Adenosyl-L-methionine + H+ + NAD+ + Octanoate (protein bound) → [2Fe-2S] iron-sulfur cluster + 2 5'-Deoxyadenosine + 2 Fe2+ + Lipoate (protein bound) + 2 L-Methionine + NADH  (cytosol)
   Genes: WP_007158100.1

36. Biotin synthase
   [2Fe-2S] iron-sulfur cluster + S-Adenosyl-L-methionine + Dethiobiotin → [2Fe-1S] desulfurated iron-sulfur cluster + Biotin + 5'-Deoxyadenosine + H+ + L-Methionine  (cytosol)

37. ISC [2Fe-2S] regeneration
   [2Fe-1S] desulfurated iron-sulfur cluster + IscS with bound sulfur + IscU scaffold protein → 4 H+ + IscS sulfur acceptor protein + IscU with bound [2Fe-2S] cluster  (cytosol)
   Genes: (WP_007156374.1 and WP_007156531.1) or (WP_007156374.1 and WP_007157501.1)

38. ISC Cysteine desulfuration
   L-Cysteine + IscS sulfur acceptor protein → L-Alanine + IscS with bound sulfur  (cytosol)
   Genes: WP_007156531.1 or WP_007157501.1

39. Alanine transaminase
   L-Alanine + Pyridoxal 5'-phosphate → Pyridoxamine 5'-phosphate + Pyruvate  (cytosol)
   Genes: WP_007156541.1

40. Pyridoxamine 5'-phosphate oxidase, EC 1.4.3.5
   H2O + O2 + Pyridoxamine 5'-phosphate → Hydrogen peroxide + Ammonium + Pyridoxal 5'-phosphate  (cytosol)

41. D-alanine transaminase
   D-Alanine + Pyridoxal 5'-phosphate → Pyridoxamine 5'-phosphate + Pyruvate  (cytosol)
   Genes: WP_007156541.1

42. 1-deoxy-D-xylulose 5-phosphate synthase, EC 2.2.1.7
   Glyceraldehyde 3-phosphate + H+ + Pyruvate → CO2 + 1-deoxy-D-xylulose 5-phosphate  (cytosol)
   Genes: WP_007157007.1

43. 1-deoxy-D-xylulose reductoisomerase, EC 1.1.1.267
   1-deoxy-D-xylulose 5-phosphate + H+ + NADPH → 2-C-methyl-D-erythritol 4-phosphate + NADP+  (cytosol)
   Genes: WP_007156171.1

44. 2-C-methyl-D-erythritol 4-phosphate cytidylyltransferase, EC 2.7.7.60
   2-C-methyl-D-erythritol 4-phosphate + CTP + H+ → 4-(cytidine 5'-diphospho)-2-C-methyl-D-erythritol + Diphosphate  (cytosol)
   Genes: WP_007156552.1

45. 4-(cytidine 5'-diphospho)-2-C-methyl-D-erythritol kinase, EC 2.7.1.148
   4-(cytidine 5'-diphospho)-2-C-methyl-D-erythritol + ATP → 2-phospho-4-(cytidine 5'-diphospho)-2-C-methyl-D-erythritol + ADP + H+  (cytosol)
   Genes: WP_007157065.1

46. 2-C-methyl-D-erythritol 2,4-cyclodiphosphate synthase, EC 4.6.1.12
   2-phospho-4-(cytidine 5'-diphospho)-2-C-methyl-D-erythritol → 2-C-methyl-D-erythritol 2,4-cyclodiphosphate + CMP  (cytosol)
   Genes: WP_007156764.1

47. 2C-methyl-D-erythritol 2,4 cyclodiphosphate dehydratase
   2-C-methyl-D-erythritol 2,4-cyclodiphosphate + NADH → 1-hydroxy-2-methyl-2-(E)-butenyl 4-diphosphate + H2O + NAD+  (cytosol)
   Genes: WP_007156169.1

48. 1-hydroxy-2-methyl-2-(E)-butenyl 4-diphosphate reductase (dmpp), EC 1.17.1.2
   H+ + 1-hydroxy-2-methyl-2-(E)-butenyl 4-diphosphate + NADH → Dimethylallyl diphosphate + H2O + NAD+  (cytosol)
   Genes: WP_007155936.1 or rpsA

49. Dimethylallyltranstransferase, EC 2.5.1.1
   Dimethylallyl diphosphate + Isopentenyl diphosphate → Geranyl diphosphate + Diphosphate  (cytosol)

50. Geranyltranstransferase, EC 2.5.1.10
   Geranyl diphosphate + Isopentenyl diphosphate → Farnesyl diphosphate + Diphosphate  (cytosol)

51. Octaprenyl pyrophosphate synthase, EC 2.5.1.90
   Farnesyl diphosphate + 5 Isopentenyl diphosphate → All-trans-Octaprenyl diphosphate + 5 Diphosphate  (cytosol)

52. Undecaprenyl diphosphate synthase, EC 2.5.1, 2.5.1.31, 2.5.1.
   Farnesyl diphosphate + 8 Isopentenyl diphosphate → 8 Diphosphate + Undecaprenyl diphosphate  (cytosol)
   Genes: WP_007156173.1

53. 1-hydroxy-2-methyl-2-(E)-butenyl 4-diphosphate reductase (ipdp), EC 1.17.1.2
   H+ + 1-hydroxy-2-methyl-2-(E)-butenyl 4-diphosphate + NADH → H2O + Isopentenyl diphosphate + NAD+  (cytosol)
   Genes: WP_007155936.1 or rpsA

54. Thiazole phosphate synthesis
   ATP + L-Cysteine + 1-deoxy-D-xylulose 5-phosphate + L-Tyrosine → 4-Methyl-5-(2-phosphoethyl)-thiazole + L-Alanine + AMP + CO2 + H+ + H2O + Diphosphate + 4-Hydroxy-benzyl alcohol  (cytosol)
   Genes: WP_083793723.1 or (WP_007156529.1 and WP_007157704.1)

55. Pyridoxal 5-phosphate phosphatase, EC 3.1.3.74
   H2O + Pyridoxal 5'-phosphate → Phosphate + Pyridoxal  (cytosol)
   Genes: WP_007155873.1 or WP_007156783.1

56. Pyridoxal kinase, EC 2.7.1.35
   ATP + Pyridoxal → ADP + H+ + Pyridoxal 5'-phosphate  (cytosol)

57. ISC [2Fe-2S] Synthesis II
   FADH2 + 2 Fe2+ + 2 IscS with bound sulfur + IscU with bound [2Fe-2S] cluster → FAD + 6 H+ + 2 IscS sulfur acceptor protein + IscU with two bound [2Fe-2S] clusters  (cytosol)
   Genes: (WP_007156374.1 and WP_007156531.1) or (WP_007156374.1 and WP_007157501.1)

58. ISC [4Fe-4S] Reduction
   FADH2 + 2 H+ + IscU with two bound [2Fe-2S] clusters → FAD + IscU with bound [4Fe-4S] cluster  (cytosol)
   Genes: (WP_007156374.1 and WP_007156531.1) or (WP_007156374.1 and WP_007157501.1)

59. ISC [4Fe-4S] Transfer
   4 H+ + IscU with bound [4Fe-4S] cluster → [4Fe-4S] iron-sulfur cluster + IscU scaffold protein  (cytosol)
   Genes: (WP_007156374.1 and WP_007156531.1) or (WP_007156374.1 and WP_007157501.1)

60. Iron-sulfur cluster damage (peroxide, spontaneous)
   2 [4Fe-4S] iron-sulfur cluster + 2 H+ + Hydrogen peroxide → 2 [3Fe-4S] damaged iron-sulfur cluster + 2 Fe3+ + 2 H2O  (cytosol)
   Genes: none (spontaneous)

61. Iron-sulfur cluster repair
   [3Fe-4S] damaged iron-sulfur cluster + Fe2+ → [4Fe-4S] iron-sulfur cluster  (cytosol)
   Genes: WP_007157826.1

62. ISC [2Fe-2S] Transfer
   4 H+ + IscU with bound [2Fe-2S] cluster → [2Fe-2S] iron-sulfur cluster + IscU scaffold protein  (cytosol)
   Genes: (WP_007156374.1 and WP_007156531.1) or (WP_007156374.1 and WP_007157501.1)

63. 5'-deoxyadenosine nuclosidase
   5'-Deoxyadenosine + H2O → 5'-deoxyribose + Adenine  (cytosol)

64. Phosphopantothenoylcysteine decarboxylase, EC 4.1.1.36
   N-((R)-4-Phosphopantothenoyl)-L-cysteine + H+ → CO2 + Pantetheine 4'-phosphate  (cytosol)

65. Pantetheine-phosphate adenylyltransferase, EC 2.7.7.3
   ATP + H+ + Pantetheine 4'-phosphate → Dephospho-CoA + Diphosphate  (cytosol)
   Genes: WP_007156405.1

66. Dephospho-CoA kinase, EC 2.7.1.24
   ATP + Dephospho-CoA → ADP + CoA + H+  (cytosol)
   Genes: WP_007156053.1

67. Riboflavin kinase, EC 2.7.1.26
   ATP + Riboflavin → ADP + FMN + H+  (cytosol)
   Genes: WP_007155796.1

68. FMN adenylyltransferase, EC 2.7.7.2
   ATP + FMN + H+ → FAD + Diphosphate  (cytosol)
   Genes: WP_007155796.1

69. Ribosylnicotinamide kinase, EC 2.7.1.22
   ATP + N Ribosylnicotinamide C11H15N2O5 → ADP + H+ + NMN  (cytosol)
   Genes: WP_007156566.1

Genes: WP_007156783.1, WP_040648252.1, WP_007156541.1, WP_007157173.1, WP_007157077.1, WP_007157065.1, WP_007155760.1, WP_007155936.1, rpsA, WP_007156053.1, ilvC, WP_007156171.1, WP_007157007.1, WP_007157826.1, WP_007155796.1, WP_007157614.1, WP_007156933.1, WP_040648717.1, WP_007156374.1, WP_007156531.1, WP_007157501.1, WP_007158100.1, WP_007156169.1, WP_007156764.1, WP_007156552.1, WP_007156551.1, WP_083793733.1, WP_007157005.1, WP_007156222.1, WP_007157300.1, WP_040649670.1, WP_040649086.1, WP_007157437.1, WP_007156405.1, WP_007155873.1, WP_007156566.1, WP_083793723.1, WP_007156529.1, WP_007157704.1, thiE, WP_007156173.1